GCA_030296915.1 (dienerlab/2026_strain_course): L-isoleucine biosynthesis IV
Organism: an organism or community that the file does not name
16 reactions and 6 genes.

- 2-Oxoglutarate + L-Leucine <-> L-Glutamate + 4MOP in the cytosol. L-Leucine:2-oxoglutarate aminotransferase (EC 2.6.1.42), encoded by AP028031_1_1959.
- 2-Oxoglutarate + L-Valine <-> L-Glutamate + 3-Methyl-2-oxobutanoate in the cytosol. L-Valine:2-oxoglutarate aminotransferase (EC 2.6.1.42), encoded by AP028031_1_1959.
- 2-Oxoglutarate + L-Isoleucine <-> L-Glutamate + 3MOP in the cytosol. L-Isoleucine:2-oxoglutarate aminotransferase (EC 2.6.1.42), encoded by AP028031_1_1959.
- 2,3-Dihydroxy-isovalerate -> H2O + 3-Methyl-2-oxobutanoate in the cytosol. 2,3-Dihydroxy-3-methylbutanoate hydro-lyase (EC 4.2.1.9), encoded by AP028031_1_1595.
- CoA + 2-Oxobutyrate + 2 Oxidizedferredoxin -> H+ + CO2 + Propionyl-CoA + 2 Reducedferredoxin in the cytosol. 2-oxobutanoate:ferredoxin 2-oxidoreductase (CoA-propionylating) (EC 1.2.7.1), encoded by AP028031_1_1272.
- (2R)-2,3-dihydroxy-3-methylbutanoate -> H2O + 3-Methyl-2-oxobutanoate in the cytosol. (R)-2,3-Dihydroxy-3-methylbutanoate hydro-lyase (EC 4.2.1.9), encoded by AP028031_1_1595.
- H+ + 2 Pyruvate -> CO2 + ALCTT in the cytosol. pyruvate:pyruvate acetaldehydetransferase (decarboxylating) (EC 2.2.1.6), encoded by AP028031_1_1594 or AP028031_1_1645.
- ALCTT + TPP <-> Pyruvate + 2-Hydroxyethyl-ThPP in the cytosol. 2-Acetolactate pyruvate-lyase (carboxylating) (EC 2.2.1.6), encoded by AP028031_1_1594 or AP028031_1_1645.
- H+ + Pyruvate + TPP -> CO2 + 2-Hydroxyethyl-ThPP in the cytosol. pyruvate:thiamin diphosphate acetaldehydetransferase (decarboxylating) (EC 2.2.1.6), encoded by AP028031_1_1594 or AP028031_1_1645.
- 2-Hydroxyethyl-ThPP + 2-Oxobutyrate <-> TPP + 2-Aceto-2-hydroxybutanoate in the cytosol. (S)-2-Aceto-2-hydroxybutanoate pyruvate-lyase (carboxylating) (EC 2.2.1.6), encoded by AP028031_1_1594 or AP028031_1_1645.
- TPP + (2S)-2-hydroxy-2-methyl-3-oxobutanoate <-> Pyruvate + 2-Hydroxyethyl-ThPP in the cytosol. (S)-2-Acetolactate pyruvate-lyase (carboxylating) (EC 2.2.1.6), encoded by AP028031_1_1594 or AP028031_1_1645.
- H+ + Pyruvate + 2-Oxobutyrate -> CO2 + 2-Aceto-2-hydroxybutanoate in the cytosol. pyruvate:2-oxobutanoate acetaldehydetransferase (decarboxylating) (EC 2.2.1.6), encoded by AP028031_1_1594 or AP028031_1_1645.
- H+ + NADPH + 2-Aceto-2-hydroxybutanoate <-> NADP + 2,3-Dihydroxy-3-methylvalerate in the cytosol. ketol-acid reductoisomerase (2-Acetolactate) (EC 1.1.1.86), encoded by AP028031_1_1203.
- 2,3-Dihydroxy-3-methylvalerate -> H2O + 3MOP in the cytosol. (R)-2,3-Dihydroxy-3-methylpentanoate hydro-lyase (EC 4.2.1.9), encoded by AP028031_1_1595.
- 2,3-Dihydroxy-3-methylvalerate -> H2O + (R)-2-Oxo-3-methylpentanoate in the cytosol. dihydroxy-acid dehydratase (2,3-dihydroxy-3-methylpentanoate) (EC 4.2.1.9), encoded by AP028031_1_1595.
- H+ + 2 Pyruvate -> CO2 + (2S)-2-hydroxy-2-methyl-3-oxobutanoate in the cytosol. pyruvate:pyruvate acetaldehydetransferase (decarboxylating) (EC 2.2.1.6), encoded by AP028031_1_1594 or AP028031_1_1645.

Genes: AP028031_1_1594, AP028031_1_1645, AP028031_1_1959, AP028031_1_1595, AP028031_1_1272, AP028031_1_1203